D-arabinose degradation V in an organism or community that the file does not name
Subsystem of filtered-Reactions.tbl (DriesClose/Validation-PaRMMoSaHN), a genome-scale metabolic model of an organism or community that the file does not name. It holds 22 reactions and 6 genes.

1. Glycerol:NAD+ oxidoreductase (rxn00763_c0), EC 1.1.1.1
   NAD + Glycerol ⇌ H+ + NADH + D-Glyceraldehyde  (cytosol)
   Genes: MAHDIM_01965 or MAHDIM_02315 or MAHDIM_07010 or MAHDIM_10890 or MAHDIM_12250
   KEGG R01036; MetaNetX MNXR95709

2. Glycerol:NADP+ oxidoreductase (rxn00765_c0), EC 1.1.1.21, 1.1.1.139
   NADP + Glycerol ⇌ H+ + NADPH + D-Glyceraldehyde  (cytosol)
   Genes: MAHDIM_01965 or MAHDIM_02315 or MAHDIM_07010 or MAHDIM_10890 or MAHDIM_12250
   KEGG R01041; MetaNetX MNXR95711

3. Xylitol:NADP+ oxidoreductase (rxn01043_c0), EC 1.1.1.21, 1.1.1.139
   NADP + Xylitol ⇌ H+ + NADPH + Xylose  (cytosol)
   Genes: MAHDIM_01965 or MAHDIM_02315 or MAHDIM_07010 or MAHDIM_10890
   KEGG R01431; MetaNetX MNXR105261

4. L-Arabitol:NAD+ 1-oxidoreductase (rxn01290_c0), EC 1.1.1.21, 1.1.1.139
   NAD + L-Lyxitol ⇌ H+ + NADH + L-Arabinose  (cytosol)
   Genes: MAHDIM_01965 or MAHDIM_02315 or MAHDIM_07010 or MAHDIM_10890
   KEGG R01758; MetaNetX MNXR107157

5. L-Arabitol:NADP+ 1-oxidoreductase (rxn01291_c0), EC 1.1.1.21, 1.1.1.139
   NADP + L-Lyxitol ⇌ H+ + NADPH + L-Arabinose  (cytosol)
   Genes: MAHDIM_01965 or MAHDIM_02315 or MAHDIM_07010 or MAHDIM_10890
   KEGG R01759; MetaNetX MNXR107158

6. D-Glucitol:NADP+ 1-oxidoreductase (rxn01310_c0), EC 1.1.1.21, 1.1.1.139
   NADP + Sorbitol ⇌ H+ + D-Glucose + NADPH  (cytosol)
   Genes: MAHDIM_01965 or MAHDIM_02315 or MAHDIM_07010 or MAHDIM_10890

7. Lactaldehyde:NAD+ 1-oxidoreductase (rxn01835_c0), EC 1.1.1.21, 1.1.1.139
   NAD + Lactaldehyde ⇌ H+ + NADH + 2-Oxopropanal  (cytosol)
   Genes: MAHDIM_01965 or MAHDIM_02315 or MAHDIM_07010 or MAHDIM_10890
   KEGG R02531, R10715; MetaNetX MNXR95715

8. (R)-Lactaldehyde:NAD+ oxidoreductase (rxn01831_c0), EC 1.1.1.21, 1.1.1.139
   NAD + D-Lactaldehyde ⇌ H+ + NADH + 2-Oxopropanal  (cytosol)
   Genes: MAHDIM_01965 or MAHDIM_02315 or MAHDIM_07010 or MAHDIM_10890
   KEGG R02527; MetaNetX MNXR101008

9. Alditol:NAD+ 1-oxidoreductase (rxn06252_c0), EC 1.1.1.21, 1.1.1.139
   NAD + Alditol ⇌ H+ + NADH + Aldose  (cytosol)
   Genes: MAHDIM_01965 or MAHDIM_02315 or MAHDIM_07010 or MAHDIM_10890
   KEGG R02819; MetaNetX MNXR107749

10. Alditol:NADP+ 1-oxidoreductase (rxn06253_c0), EC 1.1.1.21, 1.1.1.139
   NADP + Alditol ⇌ H+ + NADPH + Aldose  (cytosol)
   Genes: MAHDIM_01965 or MAHDIM_02315 or MAHDIM_07010 or MAHDIM_10890
   KEGG R02820; MetaNetX MNXR107750

11. galactitol:NAD+ 1-oxidoreductase (rxn11551_c0), EC 1.1.1.21, 1.1.1.139
   H+ + NADH + Galactose ⇌ NAD + Dulcose  (cytosol)
   Genes: MAHDIM_01965 or MAHDIM_02315 or MAHDIM_07010 or MAHDIM_10890
   KEGG R01093; MetaNetX MNXR106821

12. galactitol:NADP+ 1-oxidoreductase (rxn11552_c0), EC 1.1.1.21, 1.1.1.139
   H+ + NADPH + Galactose ⇌ NADP + Dulcose  (cytosol)
   Genes: MAHDIM_01965 or MAHDIM_02315 or MAHDIM_07010 or MAHDIM_10890
   KEGG R01095; MetaNetX MNXR100003

13. galactitol:NAD+ 1-oxidoreductase (rxn15122_c0), EC 1.1.1.21, 1.1.1.139
   H+ + NADH + beta D-Galactose ⇌ NAD + Dulcose  (cytosol)
   Genes: MAHDIM_01965 or MAHDIM_02315 or MAHDIM_07010 or MAHDIM_10890

14. galactitol:NADP+ 1-oxidoreductase (rxn15126_c0), EC 1.1.1.21, 1.1.1.139
   H+ + NADPH + beta D-Galactose ⇌ NADP + Dulcose  (cytosol)
   Genes: MAHDIM_01965 or MAHDIM_02315 or MAHDIM_07010 or MAHDIM_10890

15. xylitol:NADP+ oxidoreductase (rxn15189_c0), EC 1.1.1.21, 1.1.1.139
   NADP + Xylitol ⇌ H+ + NADPH + alpha-D-Xylose  (cytosol)
   Genes: MAHDIM_01965 or MAHDIM_02315 or MAHDIM_07010 or MAHDIM_10890

16. xylitol:NADP+ oxidoreductase (rxn15190_c0), EC 1.1.1.21, 1.1.1.139
   NADP + Xylitol ⇌ H+ + NADPH + beta-D-Xylose  (cytosol)
   Genes: MAHDIM_01965 or MAHDIM_02315 or MAHDIM_07010 or MAHDIM_10890

17. L-Arabitol:NAD+ 1-oxidoreductase (rxn15238_c0), EC 1.1.1.21, 1.1.1.139
   NAD + L-Lyxitol ⇌ H+ + NADH + beta-L-Arabinose  (cytosol)
   Genes: MAHDIM_01965 or MAHDIM_02315 or MAHDIM_07010 or MAHDIM_10890

18. L-Arabitol:NADP+ 1-oxidoreductase (rxn15240_c0), EC 1.1.1.21, 1.1.1.139
   NADP + L-Lyxitol ⇌ H+ + NADPH + beta-L-Arabinose  (cytosol)
   Genes: MAHDIM_01965 or MAHDIM_02315 or MAHDIM_07010 or MAHDIM_10890

19. L-Arabitol:NAD+ 1-oxidoreductase (rxn15239_c0), EC 1.1.1.21, 1.1.1.139
   NAD + L-Lyxitol ⇌ H+ + NADH + alpha-L-Arabinose  (cytosol)
   Genes: MAHDIM_01965 or MAHDIM_02315 or MAHDIM_07010 or MAHDIM_10890

20. L-Arabitol:NADP+ 1-oxidoreductase (rxn15241_c0), EC 1.1.1.21, 1.1.1.139
   NADP + L-Lyxitol ⇌ H+ + NADPH + alpha-L-Arabinose  (cytosol)
   Genes: MAHDIM_01965 or MAHDIM_02315 or MAHDIM_07010 or MAHDIM_10890

21. Propane-1,2-diol:NAD+ 1-oxidoreductase (rxn15345_c0), EC 1.1.1.21, 1.1.1.139
   NADP + (2S)-propane-1,2-diol ⇌ H+ + NADPH + L-Lactaldehyde  (cytosol)
   Genes: MAHDIM_01965 or MAHDIM_02315 or MAHDIM_07010 or MAHDIM_10250 or MAHDIM_10890

22. Propane-1,2-diol:NAD+ 1-oxidoreductase (rxn15346_c0), EC 1.1.1.21, 1.1.1.139
   NADP + (R)-1,2-Propanediol ⇌ H+ + NADPH + D-Lactaldehyde  (cytosol)
   Genes: MAHDIM_01965 or MAHDIM_02315 or MAHDIM_07010 or MAHDIM_10890

Genes: MAHDIM_01965, MAHDIM_02315, MAHDIM_07010, MAHDIM_10890, MAHDIM_12250, MAHDIM_10250